Citric Acid Cycle in an organism or community that the file does not name
Subsystem of B_bin.2 (SizheQiu/OralMicroIX), a genome-scale metabolic model of an organism or community that the file does not name. It holds 7 reactions and 4 genes.
The model file names no subsystems; reactions are grouped by the subsystem or pathway that their identifiers have in BiGG, VMH, KEGG or MetaCyc, so a group may be only a fragment of its pathway.

1. Citrate synthase, EC 2.3.3.1, 2.3.3.16, 2.3.3.3
   Acetyl-CoA + H2O + Oxaloacetate -> Citrate + CoA + H+  (cytosol)
   Genes: k141_555775_length_18478_cov_8_5835_7

2. Aconitate hydratase, EC 4.2.1.3
   Citrate <-> Isocitrate  (cytosol)
   Genes: k141_1048268_length_102971_cov_9_9961_41

3. Aconitase (half-reaction B, Isocitrate hydro-lyase), EC 4.2.1.3
   Cis-Aconitate + H2O <-> Isocitrate  (cytosol)
   Genes: k141_1048268_length_102971_cov_9_9961_41

4. Isocitrate dehydrogenase (NADP), EC 1.1.1.42
   Isocitrate + NADP+ <-> 2-Oxoglutarate + CO2 + NADPH  (cytosol)
   Genes: k141_1048268_length_102971_cov_9_9961_40

5. 2-Oxogluterate dehydrogenase, EC 1.2.1.52, 1.2.4.2, 1.8.1.4, 2.3.1.61
   2-Oxoglutarate + CoA + NAD+ -> CO2 + NADH + Succinyl-CoA  (cytosol)
   Genes: k141_327008_length_7910_cov_8_3943_6

6. Aconitase (half-reaction A, Citrate hydro-lyase), EC 4.2.1.3
   Citrate <-> Cis-Aconitate + H2O  (cytosol)
   Genes: k141_1048268_length_102971_cov_9_9961_41

7. Fumarase, EC 4.2.1.2
   Fumarate + H2O <-> L-Malate  (cytosol)

Genes: k141_1048268_length_102971_cov_9_9961_41, k141_327008_length_7910_cov_8_3943_6, k141_555775_length_18478_cov_8_5835_7, k141_1048268_length_102971_cov_9_9961_40